Pathway: 2-Oxocarboxylic acid metabolism - Candidatus Hydrogenosomobacter endosymbioticus
KEGG pathway hec01210
Organism: Candidatus Hydrogenosomobacter endosymbioticus (Prokaryotes > Bacteria > Alphaproteobacteria > Hydrogenosomobacter)
Projected from a reference pathway through KEGG orthologs, so not all of it need apply to this organism.
Class: Pathway map

[Reactions]
* L-Aspartate => 4-Phospho-L-aspartate. ATP + L-Aspartate <=> ADP + 4-Phospho-L-aspartate (R00480, EC 2.7.2.4). Catalysed by aspartate kinase: HYD_3360.
* 4-Phospho-L-aspartate => L-Aspartate 4-semialdehyde. L-Aspartate 4-semialdehyde + Orthophosphate + NADP+ <=> 4-Phospho-L-aspartate + NADPH + H+ (R02291, EC 1.2.1.11). Catalysed by aspartate-semialdehyde dehydrogenase: asd (HYD_0670).
* 2-Oxoglutarate => Succinyl-CoA. 2-Oxoglutarate + CoA + NAD+ <=> Succinyl-CoA + CO2 + NADH + H+ (R08549, EC 1.2.1.105). Catalysed by dihydrolipoyl dehydrogenase: HYD_6410.
* 2-Oxoadipate => Glutaryl-CoA. 2-Oxoadipate + CoA + NAD+ <=> Glutaryl-CoA + CO2 + NADH + H+ (R01933, EC 1.2.1.-). Catalysed by dihydrolipoyl dehydrogenase: HYD_6410.
* Pyruvate => Acetyl-CoA. Pyruvate + CoA + NAD+ <=> Acetyl-CoA + CO2 + NADH + H+ (R00209, EC 1.2.1.104). Catalysed by pyruvate dehydrogenase E1 component subunit alpha: pdhA (HYD_0570); pyruvate dehydrogenase E1 component subunit beta: HYD_6000; dihydrolipoyl dehydrogenase: HYD_6410; pyruvate dehydrogenase E2 component (dihydrolipoyllysine-residue acetyltransferase): pdhC (HYD_4500).
* 3-Methyl-2-oxobutanoic acid => 2-Methylpropanoyl-CoA. 3-Methyl-2-oxobutanoic acid + CoA + NAD+ <=> 2-Methylpropanoyl-CoA + CO2 + NADH + H+ (R01210, EC 1.2.1.25). Catalysed by dihydrolipoyl dehydrogenase: HYD_6410.
* (S)-3-Methyl-2-oxopentanoic acid => (S)-2-Methylbutanoyl-CoA. (S)-3-Methyl-2-oxopentanoic acid + CoA + NAD+ <=> (S)-2-Methylbutanoyl-CoA + CO2 + NADH + H+ (R03171, EC 1.2.1.25). Catalysed by dihydrolipoyl dehydrogenase: HYD_6410.
* 4-Methyl-2-oxopentanoate => 3-Methylbutanoyl-CoA. 4-Methyl-2-oxopentanoate + CoA + NAD+ <=> 3-Methylbutanoyl-CoA + CO2 + NADH + H+ (R01651, EC 1.2.1.25). Catalysed by dihydrolipoyl dehydrogenase: HYD_6410.

[Modules complete in this genome]
* Pyruvate oxidation, pyruvate => acetyl-CoA (M00307)
